One subsystem of bin19.fa_assembly.RAST.mdl (vicru93/Community-scale-metabolic-modelling-in-AD), a genome-scale metabolic model of an organism or community that the file does not name: 4 reactions and 2 genes.
The model file names no subsystems; reactions are grouped by the subsystem or pathway that their identifiers have in BiGG, VMH, KEGG or MetaCyc, so a group may be only a fragment of its pathway.

1. D-ribulose 5-phosphate formate-lyase (L-3,4-dihydroxybutan-2-one 4-phosphate-forming), EC 4.1.99.12
   D-Ribulose5-phosphate -> Formate + H+ + 3-4-dihydroxy-2-butanone4-phosphate  (cytosol)
   Genes: bin19.fa_assembly.RAST.CDS.2107

2. GTP 7,8-8,9-dihydrolase (diphosphate-forming), EC 3.5.4.25
   3 H2O + GTP -> PPi + Formate + 3 H+ + 2,5-Diamino-6-(5'-phosphoribosylamino)-4-pyrimidineone  (cytosol)
   Genes: bin19.fa_assembly.RAST.CDS.2107

3. ATP:riboflavin 5'-phosphotransferase, EC 2.7.1.26
   ATP + Riboflavin <-> ADP + FMN + H+  (cytosol)
   Genes: bin19.fa_assembly.RAST.CDS.104

4. ATP:FMN adenylyltransferase, EC 2.7.7.2
   ATP + FMN -> PPi + FAD  (cytosol)
   Genes: bin19.fa_assembly.RAST.CDS.104

Subsystem: Riboflavin metabolism